Others in Escherichia coli TW10509
Subsystem of AGORA2 Escherichia coli TW10509, a genome-scale metabolic model of Escherichia coli TW10509, version 2.01. It holds 4 reactions and 4 genes.

1. Carnityl-CoA dehydratse, EC 4.2.1.149
   L-Carnitinyl-CoA ⇌ crotonobetainyl-CoA + H2O  (cytosol)
   Genes: ERFG_RS07740
   MetaNetX MNXR20191

2. 2,3-dihydroxybenzoate adenylate synthase, EC 2.7.7.58
   2,3-Dihydroxybenzoate + ATP + H+ → (2,3-Dihydroxybenzoyl)adenylate + Diphosphate  (cytosol)
   Genes: ERFG_RS10520
   MetaNetX MNXR1543

3. NADPH protein-disulfide oxidoreductase
   NADP+ + Protein dithiol ⇌ H+ + NADPH + Protein disulfide  (cytosol)
   Genes: ERFG_RS06245
   MetaNetX MNXR7442

4. Peptide-methionine thioredoxin-disulfide S-oxidoreductase
   H2O + Peptide-L-methionine + Oxidized thioredoxin ⇌ Peptide-L-methionine (R)-S-oxide + Reduced thioredoxin  (cytosol)
   Genes: ERFG_RS16785
   MetaNetX MNXR85179